Pathway: Degradation of aromatic compounds - Corynebacterium kutscheri
KEGG pathway cku01220
Organism: Corynebacterium kutscheri (Prokaryotes > Bacteria > Actinomycetota > Corynebacterium)
Derived from the reference map by orthology, which does not show that the pathway is active here.
Class: Pathway map

[Reactions]
  2-Carboxy-2,5-dihydro-5-oxofuran-2-acetate => 2-Oxo-2,3-dihydrofuran-5-acetate. 2-Carboxy-2,5-dihydro-5-oxofuran-2-acetate <=> 2-Oxo-2,3-dihydrofuran-5-acetate + CO2 (R03470, EC 4.1.1.44). Catalysed by 4-carboxymuconolactone decarboxylase: UL82_09675.
  1-Hydroxymethylnaphthalene => 1-Naphthaldehyde. 1-Hydroxymethylnaphthalene + NAD+ <=> 1-Naphthaldehyde + NADH + H+ (R06917, EC 1.1.1.1). Catalysed by alcohol dehydrogenase, propanol-preferring: adh (UL82_09515).
  (2-Naphthyl)methanol => 2-Naphthaldehyde. (2-Naphthyl)methanol + NAD+ <=> 2-Naphthaldehyde + NADH + H+ (R06927, EC 1.1.1.1). Catalysed by alcohol dehydrogenase, propanol-preferring: adh.
